polyhydroxybutanoate biosynthesis in Faecalibacterium taiwanense
Subsystem of faecalibacterium_taiwanense (brovolia/bacmodel), a genome-scale metabolic model of Faecalibacterium taiwanense. It holds 21 reactions and 2 genes.

1. Succinyl-CoA:acetyl-CoA C-acyltransferase, EC 2.3.1.16, 2.3.1.9
   CoA + 3-Oxoadipyl-CoA => Acetyl-CoA + Succinyl-CoA  (cytosol)
   Genes: scaffold2_size492260_286

2. Acetyl-CoA:acetyl-CoA C-acetyltransferase, EC 2.3.1.16, 2.3.1.9
   2 Acetyl-CoA <=> CoA + Acetoacetyl-CoA  (cytosol)
   Genes: scaffold2_size492260_286

3. (S)-3-Hydroxybutanoyl-CoA:NADP+ oxidoreductase, EC 1.1.1.157
   2 H+ + NADPH + Acetoacetyl-CoA => NADP + 3-Hydroxybutanoyl-CoA  (cytosol)
   Genes: scaffold2_size492260_288

4. acetyl-CoA:propanoyl-CoA 2-C-acetyltransferase, EC 2.3.1.16, 2.3.1.9
   Acetyl-CoA + Propionyl-CoA <=> CoA + 2-Methylacetoacetyl-CoA  (cytosol)
   Genes: scaffold2_size492260_286

5. butanoyl-CoA:acetyl-CoA C-butanoyltransferase, EC 2.3.1.16, 2.3.1.9
   Acetyl-CoA + Butyryl-CoA <=> CoA + 3-Oxohexanoyl-CoA  (cytosol)
   Genes: scaffold2_size492260_286

6. Octanoyl-CoA:acetyl-CoA C-acyltransferase, EC 2.3.1.16, 2.3.1.9
   Acetyl-CoA + Octanoyl-CoA <=> CoA + 3-Oxodecanoyl-CoA  (cytosol)
   Genes: scaffold2_size492260_286

7. myristoyl-CoA:acetylCoA C-myristoyltransferase, EC 2.3.1.16, 2.3.1.9
   Acetyl-CoA + Myristoyl-CoA <=> CoA + 3-Oxopalmitoyl-CoA  (cytosol)
   Genes: scaffold2_size492260_286

8. Decanoyl-CoA:acetyl-CoA C-acyltransferase, EC 2.3.1.16, 2.3.1.9
   Acetyl-CoA + Decanoyl-CoA <=> CoA + 3-Oxododecanoyl-CoA  (cytosol)
   Genes: scaffold2_size492260_286

9. Hexanoyl-CoA:acetyl-CoA C-acyltransferase, EC 2.3.1.16, 2.3.1.9
   Acetyl-CoA + Hexanoyl-CoA <=> CoA + 3-Oxooctanoyl-CoA  (cytosol)
   Genes: scaffold2_size492260_286

10. rxn03796, EC 2.3.1.16, 2.3.1.9
   CoA + Benzoyl acetyl-CoA <=> H+ + Acetyl-CoA + Benzoyl-CoA  (cytosol)
   Genes: scaffold2_size492260_286

11. Acyl-CoA:acetyl-CoA C-acyltransferase, EC 2.3.1.16, 2.3.1.9
   Acetyl-CoA + Acyl-CoA <=> CoA + 3-Oxoacyl-CoA  (cytosol)
   Genes: scaffold2_size492260_286

12. Lauroyl-CoA:acetyl-CoA C-acyltransferase, EC 2.3.1.16, 2.3.1.9
   Acetyl-CoA + Lauroyl-CoA <=> CoA + 3-Oxotetradecanoyl-CoA  (cytosol)
   Genes: scaffold2_size492260_286

13. rxn07681, EC 2.3.1.16, 2.3.1.9
   Acetyl-CoA + OPC6-CoA <=> CoA + 3-Oxo-OPC8-CoA  (cytosol)
   Genes: scaffold2_size492260_286

14. rxn07685, EC 2.3.1.16, 2.3.1.9
   Acetyl-CoA + OPC4-CoA <=> CoA + 3-Oxo-OPC6-CoA  (cytosol)
   Genes: scaffold2_size492260_286

15. rxn07689, EC 2.3.1.16, 2.3.1.9
   Acetyl-CoA + (+)-7-Isojasmonic acid CoA <=> CoA + 3-Oxo-OPC4-CoA  (cytosol)
   Genes: scaffold2_size492260_286

16. rxn07727, EC 2.3.1.16, 2.3.1.9
   Acetyl-CoA + (4Z,7Z,10Z,13Z,16Z,19Z)-Docosahexaenoyl-CoA <=> CoA + (6Z,9Z,12Z,15Z,18Z,21Z)-3-Oxotetracosahexa-6,9,12,15,18,21-enoyl-CoA  (cytosol)
   Genes: scaffold2_size492260_286

17. rxn07743, EC 2.3.1.16, 2.3.1.9
   Acetyl-CoA + (4Z,7Z,10Z,13Z,16Z)-Docosapentaenoyl-CoA <=> CoA + (6Z,9Z,12Z,15Z,18Z)-3-Oxotetracosapenta-6,9,12,15,18-enoyl-CoA  (cytosol)
   Genes: scaffold2_size492260_286

18. 7-methyl-3-oxo-6-octenoyl-CoA:acetyl-CoA C-acyltransferase, EC 2.3.1.16, 2.3.1.9
   CoA + 7-Methyl-3-oxo-6-octenoyl-CoA <=> Acetyl-CoA + 5-Methylhex-4-enoyl-CoA  (cytosol)
   Genes: scaffold2_size492260_286

19. 3-methylcrotonyl-CoA:acetyl-CoA C-acyltransferase, EC 2.3.1.16, 2.3.1.9
   CoA + 5-Methyl-3-oxo-4-hexenoyl-CoA <=> H+ + Acetyl-CoA + Dimethylacryloyl-CoA  (cytosol)
   Genes: scaffold2_size492260_286

20. acetyl-CoA C-acyltransferase, putative / 3-ketoacyl-CoA thiolase, putative, EC 2.3.1.16, 2.3.1.9
   CoA + 3alpha,7alpha-Dihydroxy-5beta-24-oxocholestanoyl-CoA => Propionyl-CoA + Chenodeoxyglycocholoyl-CoA  (cytosol)
   Genes: scaffold2_size492260_286

21. 3-ketoacyl-CoA thiolase, EC 2.3.1.16, 2.3.1.9
   CoA + 3-Oxostearoyl-CoA => H+ + Acetyl-CoA + Palmitoyl-CoA  (cytosol)
   Genes: scaffold2_size492260_286